Cardiolipin Biosynthesis CL(a-15:0/22:0/22:0/i-22:0) (SMP0253292)

Organism: Homo sapiens
Category: Metabolite Pathway / Metabolic

Description
Cardiolipin (CL) is an important component of the inner mitochondrial membrane where it constitutes about 20% of the total lipid composition. It is essential for the optimal function of numerous enzymes that are involved in mitochondrial energy metabolism (Wikipedia). Cardiolipin biosynthesis occurs mainly in the mitochondria, but there also exists an alternative synthesis route for CDP-diacylglycerol that takes place in the endoplasmic reticulum. This second route may supplement this pathway. All membrane-localized enzymes are coloured dark green in the image. First, dihydroxyacetone phosphate (or glycerone phosphate) from glycolysis is used by the cytosolic enzyme glycerol-3-phosphate dehydrogenase [NAD(+)] to synthesize sn-glycerol 3-phosphate. Second, the mitochondrial outer membrane enzyme glycerol-3-phosphate acyltransferase esterifies an acyl-group to the sn-1 position of sn-glycerol 3-phosphate to form 1-acyl-sn-glycerol 3-phosphate (lysophosphatidic acid or LPA). Third, the enzyme 1-acyl-sn-glycerol-3-phosphate acyltransferase converts LPA into phosphatidic acid (PA or 1,2-diacyl-sn-glycerol 3-phosphate) by esterifying an acyl-group to the sn-2 position of the glycerol backbone. PA is then transferred to the inner mitochondrial membrane to continue cardiolipin synthesis. Fourth, magnesium-dependent phosphatidate cytidylyltransferase catalyzes the conversion of PA into CDP-diacylglycerol. Fifth, CDP-diacylglycerol--glycerol-3-phosphate 3-phosphatidyltransferase synthesizes phosphatidylglycerophosphate (PGP). Sixth, phosphatidylglycerophosphatase and protein-tyrosine phosphatase dephosphorylates PGP to form phosphatidylglycerol (PG). Last, cardiolipin synthase catalyzes the synthesis of cardiolipin by transferring a phosphatidyl group from a second CDP-diacylglycerol to PG. It requires a divalent metal cation cofactor.

Reactions among these elements
1. Dihydroxyacetone phosphate + NADH => Glycerol 3-phosphate + NAD; catalyst: Glycerol-3-phosphate dehydrogenase [NAD(+)], cytoplasmic (GPD1)

Proteins
Glycerol-3-phosphate dehydrogenase [NAD(+)], cytoplasmic (GPD1, P21695); 1-Acyl-sn-glycerol-3-phosphate acyltransferase epsilon (AGPAT5, Q9NUQ2); Phosphatidate cytidylyltransferase 2 (CDS2, O95674); CDP-diacylglycerol--glycerol-3-phosphate 3-phosphatidyltransferase, mitochondrial (PGS1, Q32NB8); Phosphatidylglycerophosphatase and protein-tyrosine phosphatase 1 (PTPMT1, Q8WUK0); Cardiolipin synthase (CRLS1, Q9UJA2); Glycerol-3-phosphate acyltransferase

Genes in the diagram
GPAM

Metabolites
Anteisopentadecanoyl-CoA; Coenzyme A; Cytidine monophosphate; Cytidine triphosphate; Dihydroxyacetone phosphate; Docosanoyl-CoA; Glycerol 3-phosphate; Hydrogen Ion; NAD; NADH; PG(16:0/16:0); Phosphate; Pyrophosphate; Water

References
PMID 16678169, PMID 21173190, PMID 22409430, PMID 16460752, PMID 24549054, PMID 7772607, PMID 14702039, PMID 17974005